THRBIOSYN-GS in an organism or community that the file does not name
Subsystem of Mada85 (Talon-Jost/SynCom), a genome-scale metabolic model of an organism or community that the file does not name. It holds 7 reactions and 5 genes.

1. ATP:L-aspartate 4-phosphotransferase, EC 2.7.2.4
   ATP + L-Aspartate <=> ADP + 4-Phospho-L-aspartate  (cytosol)
   Genes: gnl_DSMZ_unitig_0_quiver_consensus_2811297_2810086

2. L-Aspartate-4-semialdehyde:NADP+ oxidoreductase (phosphorylating), EC 1.2.1.11
   Phosphate + NADP + L-Aspartate4-semialdehyde <=> H+ + NADPH + 4-Phospho-L-aspartate  (cytosol)
   Genes: gnl_DSMZ_unitig_0_quiver_consensus_1997944_1996913

3. L-Homoserine:NAD+ oxidoreductase, EC 1.1.1.3
   H+ + NADH + L-Aspartate4-semialdehyde => NAD + L-Homoserine  (cytosol)
   Genes: gnl_DSMZ_unitig_0_quiver_consensus_834649_835665

4. ATP:L-homoserine O-phosphotransferase, EC 2.7.1.39
   ATP + L-Homoserine => H+ + ADP + O-Phospho-L-homoserine  (cytosol)
   Genes: gnl_DSMZ_unitig_0_quiver_consensus_836853_837770

5. O-phospho-L-homoserine phosphate-lyase (adding water;L-threonine-forming), EC 4.2.3.1
   H2O + O-Phospho-L-homoserine <=> Phosphate + L-Threonine  (cytosol)
   Genes: gnl_DSMZ_unitig_0_quiver_consensus_835750_836835

6. L-Homoserine:NADP+ oxidoreductase, EC 1.1.1.3
   H+ + NADPH + L-Aspartate4-semialdehyde => NADP + L-Homoserine  (cytosol)
   Genes: gnl_DSMZ_unitig_0_quiver_consensus_834649_835665

7. O-Phospho-4-hydroxy-L-threonine phospho-lyase (adding water), EC 4.2.3.1
   H2O + 4-(Phosphonooxy)-threonine <=> Phosphate + 4-Hydroxy-L-threonine  (cytosol)
   Genes: gnl_DSMZ_unitig_0_quiver_consensus_835750_836835

Genes: gnl_DSMZ_unitig_0_quiver_consensus_2811297_2810086, gnl_DSMZ_unitig_0_quiver_consensus_835750_836835, gnl_DSMZ_unitig_0_quiver_consensus_836853_837770, gnl_DSMZ_unitig_0_quiver_consensus_834649_835665, gnl_DSMZ_unitig_0_quiver_consensus_1997944_1996913